Path2Models BMID000000140400: Arginine and proline metabolism
Organism: Eubacterium limosum (strain KIST612)
36 reactions and 46 genes.
The model assigns no subsystems; reactions are grouped by the KEGG pathway of their KEGG reaction, so a group may be only a fragment of its pathway. Arrows are two-way because the pipeline did not curate directions.

reaction | equation | compartment | EC | gene rule | PMID
MNXR32767_i: L-Glutamate:ammonia ligase (ADP-forming) | H(+) + L-glutamine zwitterion + ADP + phosphate ⇌ NH4(+) + ATP + L-glutamate | intracellular | 6.3.1.2 | ELI_4195 or ELI_4202 or ELI_2455 or MetaCyc_GH0C_4263_MONOMER | -
MNXR32818_i: L-glutamate:NAD+ oxidoreductase (deaminating) | H2O + NAD(+) + L-glutamate ⇌ H(+) + NADH(2-) + NH4(+) + 2-oxoglutarate | intracellular | 1.4.1.2, 1.4.1.3, 1.4.1.4 | ELI_1049 or ELI_0283 or ELI_0170 or ELI_1218 or MetaCyc_GH0C_283_MONOMER | -
MNXR33333_i: L-Glutamate:NADP+ oxidoreductase (deaminating) | H2O + NADP(+) + L-glutamate ⇌ H(+) + NH4(+) + 2-oxoglutarate + NADPH | intracellular | 1.4.1.13, 1.4.1.2, 1.4.1.3, 1.4.1.4 | ELI_0283 or ELI_0170 or ELI_1049 or ELI_1218 or MetaCyc_GH0C_4260_MONOMER | -
MNXR30610_i: N2-Acetyl-L-ornithine:2-oxoglutarate aminotransferase | 2-oxoglutarate + N(2)-acetyl-L-ornithine zwitterion ⇌ 2-acetamido-5-oxopentanoate + L-glutamate | intracellular | 2.6.1.11 | ELI_2182 or MetaCyc_GH0C_2178_MONOMER | -
MNXR571_i: N-acetyl-L-glutamate-5-semialdehyde:NADP+ 5-oxidoreductase (phosphrylating) | H(+) + N-acetyl-L-gamma-glutamyl phosphate(3-) + NADPH ⇌ 2-acetamido-5-oxopentanoate + NADP(+) + phosphate | intracellular | 1.2.1.38 | ELI_2179 or MetaCyc_GH0C_2175_MONOMER | -
MNXR55820_i: L-Proline:NADP+ 5-oxidoreductase | 2 H(+) + (S)-1-pyrroline-5-carboxylate + NADPH ⇌ L-proline + NADP(+) | intracellular | 1.5.1.2 | ELI_1030 or MetaCyc_GH0C_1028_MONOMER | -
MNXR3012_i: trans-4-Hydroxy-L-proline:NADP+ 5-oxidoreductase | H(+) + H(+) + NADPH + 1-pyrroline-3-hydroxy-5-carboxylate ⇌ NADP(+) + trans-4-hydroxy-L-proline zwitterion | intracellular | 1.5.1.12, 1.5.1.2 | ELI_1030 | -
MNXR3011_i: trans-4-Hydroxy-L-proline:NAD+ 5-oxidoreductase | H(+) + H(+) + NADH(2-) + 1-pyrroline-3-hydroxy-5-carboxylate ⇌ NAD(+) + trans-4-hydroxy-L-proline zwitterion | intracellular | 1.5.1.12, 1.5.1.2 | ELI_1030 | -
MNXR59472_i: trans-4-Hydroxy-L-proline:(acceptor) oxidoreductase | H(+) + FADH2 + 1-pyrroline-3-hydroxy-5-carboxylate ⇌ trans-4-hydroxy-L-proline zwitterion + FAD | intracellular | 1.5.-.-, 1.5.1.12, 1.5.99.8 | ELI_1030 | -
MNXR4062_i: L-Proline:NAD+ 5-oxidoreductase | H(+) + H(+) + NADH(2-) + (S)-1-pyrroline-5-carboxylate ⇌ L-proline + NAD(+) | intracellular | 1.5.1.2, 1.5.99.8 | ELI_1030 | -
MNXR3985_i: L-ornithine ammonia-lyase (cyclizing; L-proline-forming) | L-ornithinium(1+) ⇌ L-proline + NH4(+) | intracellular | 4.3.1.12 | ELI_3671 | -
MNXR1064_i: ATP:carbamate phosphotransferase | 2 H(+) + carbamoyl phosphate(2-) + ADP ⇌ CO(2) + NH4(+) + ATP | intracellular | 2.7.2.2 | ELI_2441 | -
MNXR6370_i: Carbon-dioxide:ammonia ligase (ADP-forming,carbamate-phosphorylating) | 3 H(+) + carbamoyl phosphate(2-) + 2 ADP + phosphate ⇌ CO(2) + NH4(+) + H2O + 2 ATP | intracellular | 6.3.4.16 | ELI_2441 or MetaCyc_GH0C_3946_MONOMER or MetaCyc_GH0C_3947_MONOMER | -
MNXR32746_i: L-Glutamine amidohydrolase | H2O + L-glutamine zwitterion ⇌ NH4(+) + L-glutamate | intracellular | 1.4.1.13, 1.4.7.1, 3.5.1.2, 3.5.1.38, 4.3.3.6, 6.3.5.4, 6.3.5.5 | ELI_2455 or ELI_4195 or ELI_4202 or MetaCyc_GH0C_1401_MONOMER or MetaCyc_GH0C_2451_MONOMER or MetaCyc_GH0C_3946_MONOMER or MetaCyc_GH0C_3947_MONOMER or MetaCyc_GH0C_4260_MONOMER or MetaCyc_GH0C_4333_MONOMER | -
MNXR30582_i: acetyl-CoA:L-glutamate N-acetyltransferase | H(+) + CoA + N-acetyl-L-glutamate(2-) ⇌ acetyl-CoA(4-) + L-glutamate | intracellular | 2.1.4.1, 2.3.1.1 | ELI_2180 or MetaCyc_GH0C_2176_MONOMER | -
MNXR33559_i: N2-Acetyl-L-ornithine:L-glutamate N-acetyltransferase | L-ornithinium(1+) + N-acetyl-L-glutamate(2-) ⇌ N(2)-acetyl-L-ornithine zwitterion + L-glutamate | intracellular | 2.3.1.35 | ELI_2180 or MetaCyc_GH0C_2176_MONOMER | -
MNXR437_i: N2-Acetyl-L-ornithine amidohydrolase | H2O + N(2)-acetyl-L-ornithine zwitterion ⇌ L-ornithinium(1+) + acetate | intracellular | 3.5.1.14, 3.5.1.16 | ELI_2180 or MetaCyc_GH0C_3979_MONOMER | -
MNXR3940_i: Carbamoyl-phosphate:L-ornithine carbamoyltransferase | H(+) + L-citrulline zwitterion + phosphate ⇌ L-ornithinium(1+) + carbamoyl phosphate(2-) | intracellular | 2.1.3.3 | ELI_0592 or MetaCyc_GH0C_591_MONOMER | -
MNXR780_i: L-Arginine amidinohydrolase | H2O + L-argininium(1+) ⇌ L-ornithinium(1+) + urea | intracellular | 3.5.3.1 | MetaCyc_GH0C_2034_MONOMER | -
MNXR32762_i: L-Ornithine:2-oxo-acid aminotransferase | L-ornithinium(1+) + 2-oxoglutarate ⇌ L-glutamic 5-semialdehyde zwitterion + L-glutamate | intracellular | 2.6.1.13 | - | -
MNXR2454_i: L-glutamate-5-semialdehyde:NADP+ 5-oxidoreductase (phosphorylating) | H(+) + L-gamma-glutamyl phosphate(2-) + NADPH ⇌ L-glutamic 5-semialdehyde zwitterion + NADP(+) + phosphate | intracellular | 1.2.1.41 | ELI_0635 or MetaCyc_GH0C_634_MONOMER | -
MNXR2453_i: R03314 | H(+) + H2O + (S)-1-pyrroline-5-carboxylate ⇌ L-glutamic 5-semialdehyde zwitterion | intracellular | - | - | -
MNXR7577_i: L-Arginine,NADPH:oxygen oxidoreductase (nitric-oxide-forming) | 4 H2O + 2 L-citrulline zwitterion + 2 nitric oxide + 3 NADP(+) ⇌ H(+) + 4 dioxygen + 3 NADPH + 2 L-argininium(1+) | intracellular | 1.14.13.165, 1.14.13.39 | ELI_0588 | -
MNXR782_i: 2-(Nomega-L-arginino)succinate arginine-lyase (fumarate-forming) | L-argininium(1+) + fumarate(2-) ⇌ (N(omega)-L-arginino)succinate(1-) | intracellular | 4.3.2.1 | ELI_2177 or MetaCyc_GH0C_2173_MONOMER | -
MNXR783_i: L-Citrulline:L-aspartate ligase (AMP-forming) | H(+) + diphosphate(3-) + AMP + (N(omega)-L-arginino)succinate(1-) ⇌ L-citrulline zwitterion + ATP + L-aspartate(1-) | intracellular | 6.3.4.5 | ELI_2178 or MetaCyc_GH0C_2174_MONOMER | -
MNXR777_i: L-Arginine iminohydrolase | H2O + L-argininium(1+) ⇌ NH4(+) + L-citrulline zwitterion | intracellular | 3.5.3.15, 3.5.3.6 | ELI_0588 or MetaCyc_GH0C_587_MONOMER | -
MNXR8886_i: N-acetyl-L-citrulline amidohydrolase | H2O + N-acetyl-L-citrullinate ⇌ L-citrulline zwitterion + acetate | intracellular | 3.5.1.16, 3.5.1.- | MetaCyc_GH0C_3979_MONOMER | -
MNXR55041_i: 4-Guanidinobutanamide amidohydrolase | H2O + 4-guanidiniumylbutanamide(1+) ⇌ 4-guanidinobutanoic acid zwitterion + NH4(+) | intracellular | 3.5.1.4 | MetaCyc_GH0C_1037_MONOMER | -
MNXR59766_i: L-erythro-4-hydroxyglutamate:2-oxoglutarate aminotransferase | 2-oxoglutarate + 4-hydroxy-L-glutamate(1-) ⇌ L-glutamate + D-4-hydroxy-2-oxoglutarate | intracellular | 2.6.1.1, 2.6.1.23 | ELI_0170 or ELI_1218 | -
MNXR59767_i: D-Aspartate:2-oxoglutarate aminotransferase | 4-hydroxy-L-glutamate(1-) + oxaloacetate ⇌ D-4-hydroxy-2-oxoglutarate + D-aspartate(1-) | intracellular | 2.6.1.21 | ELI_0170 or ELI_1218 | -
MNXR32778_i: ATP:L-glutamate 5-phosphotransferase | ATP + L-glutamate ⇌ L-gamma-glutamyl phosphate(2-) + ADP | intracellular | 2.7.2.11 | ELI_2059 or MetaCyc_GH0C_2031_MONOMER or MetaCyc_GH0C_2055_MONOMER | -
MNXR32394_i: N-succinyl-L-glutamate amidohydrolase | succinate(2-) + L-glutamate ⇌ N-(3-carboxylatopropanoyl)-L-glutamate(3-) + H2O | intracellular | 3.5.1.96 | MetaCyc_GH0C_4438_MONOMER | -
MNXR56693_i: L-proline:(acceptor) oxidoreductase | H(+) + AH2 + (S)-1-pyrroline-5-carboxylate ⇌ L-proline + an oxidized electron acceptor | intracellular | 1.5.99.8 | ELI_1030 | -
MNXR5681_i: proline racemase | D-proline zwitterion ⇌ L-proline | intracellular | 5.1.1.4 | MetaCyc_GH0C_38_MONOMER | -
MNXR382_i: ATP:N-acetyl-L-glutamate 5-phosphotransferase | ATP + N-acetyl-L-glutamate(2-) ⇌ N-acetyl-L-gamma-glutamyl phosphate(3-) + ADP | intracellular | 2.7.2.8 | ELI_2181 or MetaCyc_GH0C_2177_MONOMER | -
MNXR6028_i: Creatinine amidohydrolase | creatinine + H2O ⇌ creatine zwitterion | intracellular | 3.5.2.10 | ELI_2940 | -